One subsystem of Pseudomonas_E_qingdaonensis_S29_bc29__testmultiplegenomes.RAST.fbamodel (TheMEMOLab/SalmonMicrobialGenomeAtlas_SMGA), a genome-scale metabolic model of an organism or community that the file does not name: 22 reactions and 31 genes.
The model file names no subsystems; reactions are grouped by the subsystem or pathway that their identifiers have in BiGG, VMH, KEGG or MetaCyc, so a group may be only a fragment of its pathway.

1. Shikimate pyrroloquinoline quinone 3 oxidoreductase, EC 1.1.5.8, 1.1.99.25
   Pyrroloquinoline-quinone + Shikimate ⇌ PQQH2 + 3-Dehydroshikimate  (cytosol_0)
   Genes: Pseudomonas_E_qingdaonensis_S29_bc29__testmultiplegenomes.RAST.CDS.866 or Pseudomonas_E_qingdaonensis_S29_bc29__testmultiplegenomes.RAST.CDS.867 or Pseudomonas_E_qingdaonensis_S29_bc29__testmultiplegenomes.RAST.CDS.5348 or Pseudomonas_E_qingdaonensis_S29_bc29__testmultiplegenomes.RAST.CDS.1416 or Pseudomonas_E_qingdaonensis_S29_bc29__testmultiplegenomes.RAST.CDS.1417

2. Shikimate NADP plus 3 oxidoreductase, EC 1.1.1.25, 1.1.1.282
   NADP + Shikimate ⇌ NADPH + H+ + 3-Dehydroshikimate  (cytosol_0)
   Genes: Pseudomonas_E_qingdaonensis_S29_bc29__testmultiplegenomes.RAST.CDS.4719 or Pseudomonas_E_qingdaonensis_S29_bc29__testmultiplegenomes.RAST.CDS.2447 or Pseudomonas_E_qingdaonensis_S29_bc29__testmultiplegenomes.RAST.CDS.3968

3. 3-Dehydroshikimate hydro-lyase, EC 4.2.1.118
   3-Dehydroshikimate → H2O + Protocatechuate  (cytosol_0)
   Genes: Pseudomonas_E_qingdaonensis_S29_bc29__testmultiplegenomes.RAST.CDS.3039

4. Phosphoenolpyruvate D erythrose 4 phosphate C 1 carboxyvinyltransferase phosphate hydrolysing 2 carboxy 2 oxoethyl forming, EC 2.5.1.54, 4.1.2.15
   H2O + Phosphoenolpyruvate + D-Erythrose4-phosphate → Phosphate + DAHP  (cytosol_0)
   Genes: (Pseudomonas_E_qingdaonensis_S29_bc29__testmultiplegenomes.RAST.CDS.1654 or Pseudomonas_E_qingdaonensis_S29_bc29__testmultiplegenomes.RAST.CDS.2509 or Pseudomonas_E_qingdaonensis_S29_bc29__testmultiplegenomes.RAST.CDS.2508) and (Pseudomonas_E_qingdaonensis_S29_bc29__testmultiplegenomes.RAST.CDS.371 or Pseudomonas_E_qingdaonensis_S29_bc29__testmultiplegenomes.RAST.CDS.372)

5. 2 Dehydro 3 deoxy D arabino heptonate 7 phosphate phosphate lyase cyclyzing, EC 4.2.3.4
   DAHP → Phosphate + 5-Dehydroquinate  (cytosol_0)
   Genes: Pseudomonas_E_qingdaonensis_S29_bc29__testmultiplegenomes.RAST.CDS.5273

6. 3-Dehydroquinate hydro-lyase, EC 4.2.1.10
   5-Dehydroquinate → H2O + 3-Dehydroshikimate  (cytosol_0)
   Genes: Pseudomonas_E_qingdaonensis_S29_bc29__testmultiplegenomes.RAST.CDS.2341 or Pseudomonas_E_qingdaonensis_S29_bc29__testmultiplegenomes.RAST.CDS.4083

7. Quinate pyrroloquinoline quinone 3 oxidoreductase, EC 1.1.5.8, 1.1.99.25
   Pyrroloquinoline-quinone + Quinate → 5-Dehydroquinate + PQQH2  (cytosol_0)
   Genes: Pseudomonas_E_qingdaonensis_S29_bc29__testmultiplegenomes.RAST.CDS.1416 or Pseudomonas_E_qingdaonensis_S29_bc29__testmultiplegenomes.RAST.CDS.1417 or Pseudomonas_E_qingdaonensis_S29_bc29__testmultiplegenomes.RAST.CDS.866 or Pseudomonas_E_qingdaonensis_S29_bc29__testmultiplegenomes.RAST.CDS.867 or Pseudomonas_E_qingdaonensis_S29_bc29__testmultiplegenomes.RAST.CDS.5348

8. L-arogenate:NAD+ oxidoreductase, EC 1.3.1.43, 1.3.1.79
   NAD + Pretyrosine → NADH + CO2 + L-Tyrosine  (cytosol_0)
   Genes: Pseudomonas_E_qingdaonensis_S29_bc29__testmultiplegenomes.RAST.CDS.289 or Pseudomonas_E_qingdaonensis_S29_bc29__testmultiplegenomes.RAST.CDS.290

9. ATP:shikimate 3-phosphotransferase, EC 2.7.1.71
   ATP + Shikimate → ADP + H+ + 3-phosphoshikimate  (cytosol_0)
   Genes: unknown gene

10. Phosphoenolpyruvate 3 phosphoshikimate 5 O 1 carboxyvinyl transferase, EC 2.5.1.19
   Phosphoenolpyruvate + 3-phosphoshikimate ⇌ Phosphate + 5-O--1-Carboxyvinyl-3-phosphoshikimate  (cytosol_0)
   Genes: (Pseudomonas_E_qingdaonensis_S29_bc29__testmultiplegenomes.RAST.CDS.289 or Pseudomonas_E_qingdaonensis_S29_bc29__testmultiplegenomes.RAST.CDS.290) or (Pseudomonas_E_qingdaonensis_S29_bc29__testmultiplegenomes.RAST.CDS.290 or Pseudomonas_E_qingdaonensis_S29_bc29__testmultiplegenomes.RAST.CDS.289)

11. 5 O 1 Carboxyvinyl 3 phosphoshikimate phosphate lyase chorismate forming, EC 4.2.3.5
   5-O--1-Carboxyvinyl-3-phosphoshikimate → Phosphate + Chorismate  (cytosol_0)
   Genes: Pseudomonas_E_qingdaonensis_S29_bc29__testmultiplegenomes.RAST.CDS.331

12. Chorismate pyruvate-lyase (amino-accepting), EC 4.1.3.27
   L-Glutamine + Chorismate → Pyruvate + L-Glutamate + H+ + Anthranilate  (cytosol_0)
   Genes: (Pseudomonas_E_qingdaonensis_S29_bc29__testmultiplegenomes.RAST.CDS.5471 or Pseudomonas_E_qingdaonensis_S29_bc29__testmultiplegenomes.RAST.CDS.5472) and Pseudomonas_E_qingdaonensis_S29_bc29__testmultiplegenomes.RAST.CDS.5473

13. N 5 Phospho D ribosylanthranilate pyrophosphate phosphoribosyl transferase, EC 2.4.2.18
   Anthranilate + PRPP → PPi + H+ + N-5-phosphoribosyl-anthranilate  (cytosol_0)
   Genes: Pseudomonas_E_qingdaonensis_S29_bc29__testmultiplegenomes.RAST.CDS.5474

14. N-(5-Phospho-beta-D-ribosyl)anthranilate ketol-isomerase, EC 5.3.1.24
   N-5-phosphoribosyl-anthranilate ⇌ 1-(2-carboxyphenylamino)-1-deoxyribulose 5-phosphate  (cytosol_0)
   Genes: Pseudomonas_E_qingdaonensis_S29_bc29__testmultiplegenomes.RAST.CDS.458

15. 1 2 Carboxyphenylamino 1 deoxy D ribulose 5 phosphate carboxy lyasecyclizing, EC 4.1.1.48
   H+ + 1-(2-carboxyphenylamino)-1-deoxyribulose 5-phosphate → H2O + CO2 + Indoleglycerol phosphate  (cytosol_0)
   Genes: Pseudomonas_E_qingdaonensis_S29_bc29__testmultiplegenomes.RAST.CDS.5476 or Pseudomonas_E_qingdaonensis_S29_bc29__testmultiplegenomes.RAST.CDS.5475

16. 1S 2R 1 C indol 3 ylglycerol 3 phosphate D glyceraldehyde 3 phosphate lyase, EC 4.1.2.8, 4.2.1.20
   Indoleglycerol phosphate ⇌ Glyceraldehyde3-phosphate + indol  (cytosol_0)
   Genes: Pseudomonas_E_qingdaonensis_S29_bc29__testmultiplegenomes.RAST.CDS.4714 and (Pseudomonas_E_qingdaonensis_S29_bc29__testmultiplegenomes.RAST.CDS.4712 or Pseudomonas_E_qingdaonensis_S29_bc29__testmultiplegenomes.RAST.CDS.4713)

17. L serine hydro lyase adding indole L tryptophan forming, EC 4.2.1.122, 4.2.1.20
   L-Serine + indol → H2O + L-Tryptophan  (cytosol_0)
   Genes: Pseudomonas_E_qingdaonensis_S29_bc29__testmultiplegenomes.RAST.CDS.4714 and (Pseudomonas_E_qingdaonensis_S29_bc29__testmultiplegenomes.RAST.CDS.4712 or Pseudomonas_E_qingdaonensis_S29_bc29__testmultiplegenomes.RAST.CDS.4713)

18. Chorismate pyruvatemutase, EC 5.4.99.5
   Chorismate → Prephenate  (cytosol_0)
   Genes: Pseudomonas_E_qingdaonensis_S29_bc29__testmultiplegenomes.RAST.CDS.288 or Pseudomonas_E_qingdaonensis_S29_bc29__testmultiplegenomes.RAST.CDS.288

19. Prephenate:NAD+ oxidoreductase(decarboxylating), EC 1.3.1.12
   NAD + Prephenate → NADH + CO2 + p-hydroxyphenylpyruvate  (cytosol_0)
   Genes: (Pseudomonas_E_qingdaonensis_S29_bc29__testmultiplegenomes.RAST.CDS.290 or Pseudomonas_E_qingdaonensis_S29_bc29__testmultiplegenomes.RAST.CDS.289) or (Pseudomonas_E_qingdaonensis_S29_bc29__testmultiplegenomes.RAST.CDS.290 or Pseudomonas_E_qingdaonensis_S29_bc29__testmultiplegenomes.RAST.CDS.289)

20. Prephenate:NADP+ oxidoreductase(decarboxylating), EC 1.3.1.13
   NADP + Prephenate → NADPH + CO2 + p-hydroxyphenylpyruvate  (cytosol_0)
   Genes: Pseudomonas_E_qingdaonensis_S29_bc29__testmultiplegenomes.RAST.CDS.290 or Pseudomonas_E_qingdaonensis_S29_bc29__testmultiplegenomes.RAST.CDS.289

21. prephenate hydro lyase decarboxylating phenylpyruvate forming, EC 4.2.1.51, 4.2.1.91
   H+ + Prephenate → H2O + CO2 + Phenylpyruvate  (cytosol_0)
   Genes: Pseudomonas_E_qingdaonensis_S29_bc29__testmultiplegenomes.RAST.CDS.288 or Pseudomonas_E_qingdaonensis_S29_bc29__testmultiplegenomes.RAST.CDS.288

22. chorismate pyruvate lyase amino accepting anthranilate forming, EC 4.1.3.27
   NH3 + Chorismate → H2O + Pyruvate + H+ + Anthranilate  (cytosol_0)
   Genes: (Pseudomonas_E_qingdaonensis_S29_bc29__testmultiplegenomes.RAST.CDS.5471 or Pseudomonas_E_qingdaonensis_S29_bc29__testmultiplegenomes.RAST.CDS.5472) and Pseudomonas_E_qingdaonensis_S29_bc29__testmultiplegenomes.RAST.CDS.5473

Genes: Pseudomonas_E_qingdaonensis_S29_bc29__testmultiplegenomes.RAST.CDS.4714, Pseudomonas_E_qingdaonensis_S29_bc29__testmultiplegenomes.RAST.CDS.4712, Pseudomonas_E_qingdaonensis_S29_bc29__testmultiplegenomes.RAST.CDS.4713, Pseudomonas_E_qingdaonensis_S29_bc29__testmultiplegenomes.RAST.CDS.290, Pseudomonas_E_qingdaonensis_S29_bc29__testmultiplegenomes.RAST.CDS.289, Pseudomonas_E_qingdaonensis_S29_bc29__testmultiplegenomes.RAST.CDS.5273, Pseudomonas_E_qingdaonensis_S29_bc29__testmultiplegenomes.RAST.CDS.5471, Pseudomonas_E_qingdaonensis_S29_bc29__testmultiplegenomes.RAST.CDS.5472, Pseudomonas_E_qingdaonensis_S29_bc29__testmultiplegenomes.RAST.CDS.5473, Pseudomonas_E_qingdaonensis_S29_bc29__testmultiplegenomes.RAST.CDS.866, Pseudomonas_E_qingdaonensis_S29_bc29__testmultiplegenomes.RAST.CDS.867, Pseudomonas_E_qingdaonensis_S29_bc29__testmultiplegenomes.RAST.CDS.5348, Pseudomonas_E_qingdaonensis_S29_bc29__testmultiplegenomes.RAST.CDS.1416, Pseudomonas_E_qingdaonensis_S29_bc29__testmultiplegenomes.RAST.CDS.1417, Pseudomonas_E_qingdaonensis_S29_bc29__testmultiplegenomes.RAST.CDS.288, Pseudomonas_E_qingdaonensis_S29_bc29__testmultiplegenomes.RAST.CDS.4719, Pseudomonas_E_qingdaonensis_S29_bc29__testmultiplegenomes.RAST.CDS.2447, Pseudomonas_E_qingdaonensis_S29_bc29__testmultiplegenomes.RAST.CDS.3968, Pseudomonas_E_qingdaonensis_S29_bc29__testmultiplegenomes.RAST.CDS.331, Pseudomonas_E_qingdaonensis_S29_bc29__testmultiplegenomes.RAST.CDS.3039, Pseudomonas_E_qingdaonensis_S29_bc29__testmultiplegenomes.RAST.CDS.458, Pseudomonas_E_qingdaonensis_S29_bc29__testmultiplegenomes.RAST.CDS.5474, Pseudomonas_E_qingdaonensis_S29_bc29__testmultiplegenomes.RAST.CDS.2341, Pseudomonas_E_qingdaonensis_S29_bc29__testmultiplegenomes.RAST.CDS.4083, Pseudomonas_E_qingdaonensis_S29_bc29__testmultiplegenomes.RAST.CDS.1654, Pseudomonas_E_qingdaonensis_S29_bc29__testmultiplegenomes.RAST.CDS.2509, Pseudomonas_E_qingdaonensis_S29_bc29__testmultiplegenomes.RAST.CDS.2508, Pseudomonas_E_qingdaonensis_S29_bc29__testmultiplegenomes.RAST.CDS.371, Pseudomonas_E_qingdaonensis_S29_bc29__testmultiplegenomes.RAST.CDS.372, Pseudomonas_E_qingdaonensis_S29_bc29__testmultiplegenomes.RAST.CDS.5476, Pseudomonas_E_qingdaonensis_S29_bc29__testmultiplegenomes.RAST.CDS.5475

Subsystem: Phenylalanine, tyrosine and tryptophan biosynthesis